One subsystem of AGORA2 Staphylococcus aureus subsp aureus VRS8, a genome-scale metabolic model of Staphylococcus aureus subsp aureus VRS8, version 2.01: 3 reactions and 3 genes.

- L-arabinitol + Nicotinamide adenine dinucleotide phosphate <-> L-arabinose + proton + Nicotinamide adenine dinucleotide phosphate - reduced in the cytosol. L-arabinitol:NADP oxidoreductase (EC 1.1.1.21), encoded by MQO_RS13675 or MQO_RS08825.
- L-Ribulose 5-phosphate <-> L-Xylulose 5-phosphate in the cytosol. L-ribulose-5-phosphate 3-epimerase (EC 5.1.3.22, 5.-.-.-), encoded by 1116221.3.1074_38.peg.
- Water + 2 Nicotinamide adenine dinucleotide + UDPglucose <-> 3 proton + 2 Nicotinamide adenine dinucleotide - reduced + UDP-D-glucuronate in the cytosol. UDPglucoseNAD+ oxidoreductase (EC 1.1.1.22), no gene assigned.

Subsystem: Pentose and glucuronate interconversions